AGORA2 Streptococcus agalactiae GB00864: Tryptophan metabolism
Organism: Streptococcus agalactiae GB00864
6 reactions and 6 genes.

- 5-hydroxy-L-tryptophan + H+ → CO2 + Serotonin in the cytosol. 5-Hydroxy-L-Tryptophan Decarboxy-Lyase (EC 4.1.1.28), encoded by SAG0340_RS117380 or WP_000019267.1.
- 5-hydroxykynurenine + H+ → 5-Hydroxykynurenamine + CO2 in the cytosol. 5-Hydroxykynurenamine Decarboxy-Lyase (EC 4.1.1.28), encoded by SAG0340_RS117380 or WP_000019267.1.
- 2 Acetyl-CoA ⇌ Acetoacetyl-CoA + CoA in the cytosol. Acetyl Coenzyme A C-Acetyltransferase (EC 2.3.1.9), encoded by SAG0340_RS118665 or (SAG0340_RS118665 or WP_000796097.1).
- 5-(beta-Formylethyl)-4,6-dihydroxypicolinate + H2O + NADP+ ⇌ 5-(beta-Carboxyethyl)-4,6-dihydroxypicolinate + 2 H+ + NADPH in the cytosol. 5-(2-Formylethyl)-4,6-dihydroxypicolinate: NADP+ Oxidoreductase, encoded by WP_000542450.1 or SAG0340_RS111475.
- 5-(beta-Formylethyl)-4,6-dihydroxypicolinate + H2O + NAD+ ⇌ 5-(beta-Carboxyethyl)-4,6-dihydroxypicolinate + 2 H+ + NADH in the cytosol. 5-(2-Formylethyl)-4,6-dihydroxypicolinate: NAD+ Oxidoreductase, encoded by SAG0340_RS111475 or WP_000542450.1.
- H+ + L-tryptophan → CO2 + Tryptamine in the cytosol. L-Tryptophan Decarboxy-Lyase (EC 4.1.1.28), encoded by WP_000019267.1 or SAG0340_RS117380.

Genes: SAG0340_RS117380, WP_000019267.1, SAG0340_RS118665, WP_000796097.1, WP_000542450.1, SAG0340_RS111475